Path2Models BMID000000141892: Methane metabolism
Organism: Buchnera aphidicola subsp. Acyrthosiphon pisum (strain Tuc7)
11 reactions and 19 genes.
The model assigns no subsystems; reactions are grouped by the KEGG pathway of their KEGG reaction, so a group may be only a fragment of its pathway. Arrows are two-way because the pipeline did not curate directions.

1. D-fructose-1,6-bisphosphate D-glyceraldehyde-3-phosphate-lyase (glycerone-phosphate-forming) (MNXR2184_i), EC 4.1.2.13
   D-fructofuranose 1,6-bisphosphate(4-) ⇌ D-glyceraldehyde 3-phosphate + glycerone phosphate  (intracellular)
   Genes: BUAPTUC7_445 or MetaCyc_BU451_MONOMER

2. 2-Phospho-D-glycerate 2,3-phosphomutase (MNXR4195_i), EC 5.4.2.1, 5.4.2.4
   3-phospho-D-glycerate ⇌ 2-phospho-D-glycerate  (intracellular)
   Genes: BUAPTUC7_299 or MetaCyc_BU304_MONOMER

3. 2-phospho-D-glycerate hydro-lyase (phosphoenolpyruvate-forming) (MNXR1898_i), EC 4.2.1.11
   H2O + phosphoenolpyruvate ⇌ 2-phospho-D-glycerate  (intracellular)
   Genes: BUAPTUC7_411 or MetaCyc_BU417_MONOMER

4. ATP:D-fructose-6-phosphate 1-phosphotransferase (MNXR39694_i), EC 2.7.1.11
   H(+) + D-fructofuranose 1,6-bisphosphate(4-) + ADP ⇌ ATP + beta-D-fructofuranose 6-phosphate(2-)  (intracellular)
   Genes: BUAPTUC7_300 or MetaCyc_BU305_MONOMER

5. D-Fructose-1,6-bisphosphate 1-phosphohydrolase (MNXR39683_i), EC 3.1.3.11
   H2O + D-fructofuranose 1,6-bisphosphate(4-) ⇌ beta-D-fructofuranose 6-phosphate(2-) + phosphate  (intracellular)
   Genes: BUAPTUC7_300

6. 3-Phosphoserine:2-oxoglutarate aminotransferase (MNXR32268_i), EC 2.6.1.52
   2-oxoglutarate + O-phospho-L-serine ⇌ 3-phospho-hydroxypyruvate + L-glutamate  (intracellular)
   Genes: BUAPTUC7_306 or MetaCyc_BU312_MONOMER

7. acetyl-CoA:phosphate acetyltransferase (MNXR4502_i), EC 2.3.1.8
   CoA + acetyl phosphate(2-) ⇌ acetyl-CoA(4-) + phosphate  (intracellular)
   Genes: BUAPTUC7_174 or MetaCyc_BU176_MONOMER

8. pyruvate:ferredoxin 2-oxidoreductase (CoA-acetylating) (MNXR56605_i), EC 1.2.7.-, 1.2.7.1
   H(+) + CO(2) + reduced ferredoxin + acetyl-CoA(4-) ⇌ CoA + oxidized ferredoxin + pyruvate  (intracellular)
   Genes: BUAPTUC7_204 or BUAPTUC7_205 or BUAPTUC7_206

9. ATP:pyruvate,water phosphotransferase (MNXR4414_i), EC 2.7.9.2
   H2O + pyruvate + ATP ⇌ 2 H(+) + AMP + phosphoenolpyruvate + phosphate  (intracellular)
   Genes: BUAPTUC7_313

10. ATP:acetate phosphotransferase (MNXR390_i), EC 2.7.2.1, 2.7.2.15
   acetyl phosphate(2-) + ADP ⇌ acetate + ATP  (intracellular)
   Genes: BUAPTUC7_173 or MetaCyc_BU175_MONOMER

11. 5,10-Methylenetetrahydrofolate:glycine hydroxymethyltransferase (MNXR2619_i), EC 2.1.2.1
   (6R)-5,10-methylenetetrahydrofolate + H2O + glycine ⇌ L-serine + (6S)-5,6,7,8-tetrahydrofolate  (intracellular)
   Genes: MetaCyc_BU289_MONOMER